isoprene biosynthesis II (engineered) in an organism or community that the file does not name
Subsystem of SGB_010 (petemeng/metagenomics-best-practices), a genome-scale metabolic model of an organism or community that the file does not name. It holds 25 reactions and 5 genes.

reaction | equation | compartment | EC | gene rule | PMID
rxn00598_c0: Succinyl-CoA:acetyl-CoA C-acyltransferase | CoA + 3-Oxoadipyl-CoA => Acetyl-CoA + Succinyl-CoA | cytosol | 2.3.1.16, 2.3.1.9 | SGB_010__k141_19177_167 | -
rxn00178_c0: Acetyl-CoA:acetyl-CoA C-acetyltransferase | 2 Acetyl-CoA <=> CoA + Acetoacetyl-CoA | cytosol | 2.3.1.9 | SGB_010__k141_19177_167 | -
rxn01454_c0: acetyl-CoA:acetoacetyl-CoA C-acetyltransferase (thioester-hydrolysing, carboxymethyl-forming) | H2O + Acetyl-CoA + Acetoacetyl-CoA => H+ + CoA + HMG-CoA | cytosol | 2.3.3.10 | SGB_010__k141_19177_171 | -
rxn01501_c0: (R)-Mevalonate:NADP+ oxidoreductase (CoA acylating) | 2 H+ + 2 NADPH + HMG-CoA => 2 NADP + CoA + Mevalonic acid | cytosol | 1.1.1.34 | SGB_010__k141_4887_115 | -
rxn01607_c0: ATP:(R)-mevalonate 5-phosphotransferase | ATP + Mevalonic acid => H+ + ADP + 5-phosphomevalonate | cytosol | 2.7.1.36 | SGB_010__k141_2938_29 | -
rxn00676_c0: acetyl-CoA:propanoyl-CoA 2-C-acetyltransferase | Acetyl-CoA + Propionyl-CoA <=> CoA + 2-Methylacetoacetyl-CoA | cytosol | 2.3.1.16, 2.3.1.9 | SGB_010__k141_19177_167 | -
rxn00874_c0: butanoyl-CoA:acetyl-CoA C-butanoyltransferase | Acetyl-CoA + Butyryl-CoA <=> CoA + 3-Oxohexanoyl-CoA | cytosol | 2.3.1.9 | SGB_010__k141_19177_167 | -
rxn02680_c0: Octanoyl-CoA:acetyl-CoA C-acyltransferase | Acetyl-CoA + Octanoyl-CoA <=> CoA + 3-Oxodecanoyl-CoA | cytosol | 2.3.1.16, 2.3.1.9 | SGB_010__k141_19177_167 | -
rxn02804_c0: myristoyl-CoA:acetylCoA C-myristoyltransferase | Acetyl-CoA + Myristoyl-CoA <=> CoA + 3-Oxopalmitoyl-CoA | cytosol | 2.3.1.16, 2.3.1.9 | SGB_010__k141_19177_167 | -
rxn03243_c0: Decanoyl-CoA:acetyl-CoA C-acyltransferase | Acetyl-CoA + Decanoyl-CoA <=> CoA + 3-Oxododecanoyl-CoA | cytosol | 2.3.1.16, 2.3.1.9 | SGB_010__k141_19177_167 | -
rxn03248_c0: Hexanoyl-CoA:acetyl-CoA C-acyltransferase | Acetyl-CoA + Hexanoyl-CoA <=> CoA + 3-Oxooctanoyl-CoA | cytosol | 2.3.1.16, 2.3.1.9 | SGB_010__k141_19177_167 | -
rxn03796_c0: rxn03796 | CoA + Benzoyl acetyl-CoA <=> H+ + Acetyl-CoA + Benzoyl-CoA | cytosol | 2.3.1.16, 2.3.1.9 | SGB_010__k141_19177_167 | -
rxn05831_c0: Acyl-CoA:acetyl-CoA C-acyltransferase | Acetyl-CoA + Acyl-CoA <=> CoA + 3-Oxoacyl-CoA | cytosol | 2.3.1.16, 2.3.1.9 | SGB_010__k141_19177_167 | -
rxn06510_c0: Lauroyl-CoA:acetyl-CoA C-acyltransferase | Acetyl-CoA + Lauroyl-CoA <=> CoA + 3-Oxotetradecanoyl-CoA | cytosol | 2.3.1.16, 2.3.1.9 | SGB_010__k141_19177_167 | -
rxn07681_c0: rxn07681 | Acetyl-CoA + OPC6-CoA <=> CoA + 3-Oxo-OPC8-CoA | cytosol | 2.3.1.16, 2.3.1.9 | SGB_010__k141_19177_167 | -
rxn07685_c0: rxn07685 | Acetyl-CoA + OPC4-CoA <=> CoA + 3-Oxo-OPC6-CoA | cytosol | 2.3.1.16, 2.3.1.9 | SGB_010__k141_19177_167 | -
rxn07689_c0: rxn07689 | Acetyl-CoA + (+)-7-Isojasmonic acid CoA <=> CoA + 3-Oxo-OPC4-CoA | cytosol | 2.3.1.16, 2.3.1.9 | SGB_010__k141_19177_167 | -
rxn07727_c0: rxn07727 | Acetyl-CoA + (4Z,7Z,10Z,13Z,16Z,19Z)-Docosahexaenoyl-CoA <=> CoA + (6Z,9Z,12Z,15Z,18Z,21Z)-3-Oxotetracosahexa-6,9,12,15,18,21-enoyl-CoA | cytosol | 2.3.1.16, 2.3.1.9 | SGB_010__k141_19177_167 | -
rxn07743_c0: rxn07743 | Acetyl-CoA + (4Z,7Z,10Z,13Z,16Z)-Docosapentaenoyl-CoA <=> CoA + (6Z,9Z,12Z,15Z,18Z)-3-Oxotetracosapenta-6,9,12,15,18-enoyl-CoA | cytosol | 2.3.1.16, 2.3.1.9 | SGB_010__k141_19177_167 | -
rxn07880_c0: 7-methyl-3-oxo-6-octenoyl-CoA:acetyl-CoA C-acyltransferase | CoA + 7-Methyl-3-oxo-6-octenoyl-CoA <=> Acetyl-CoA + 5-Methylhex-4-enoyl-CoA | cytosol | 2.3.1.16, 2.3.1.9 | SGB_010__k141_19177_167 | -
rxn07884_c0: 3-methylcrotonyl-CoA:acetyl-CoA C-acyltransferase | CoA + 5-Methyl-3-oxo-4-hexenoyl-CoA <=> H+ + Acetyl-CoA + Dimethylacryloyl-CoA | cytosol | 2.3.1.16, 2.3.1.9 | SGB_010__k141_19177_167 | -
rxn00830_c0: Isopentenyl-diphosphate delta3-delta2-isomerase | Isopentenyldiphosphate <=> DMAPP | cytosol | 5.3.3.2 | SGB_010__k141_3973_43 | -
rxn03288_c0: acetyl-CoA C-acyltransferase, putative / 3-ketoacyl-CoA thiolase, putative | CoA + 3alpha,7alpha-Dihydroxy-5beta-24-oxocholestanoyl-CoA => Propionyl-CoA + Chenodeoxyglycocholoyl-CoA | cytosol | 2.3.1.16, 2.3.1.9 | SGB_010__k141_19177_167 | -
rxn08767_c0: 3-ketoacyl-CoA thiolase | CoA + 3-Oxostearoyl-CoA => H+ + Acetyl-CoA + Palmitoyl-CoA | cytosol | 2.3.1.16, 2.3.1.9 | SGB_010__k141_19177_167 | -
rxn13773_c0: Isopentenyl phosphate isomerase | Isopentenyl phosphate <=> DMAP | cytosol | 5.3.3.2 | SGB_010__k141_3973_43 | -